One subsystem of AGORA2 Enterococcus faecium LCT EF258, a genome-scale metabolic model of Enterococcus faecium LCT EF258, version 2.01: 167 reactions and 128 genes.

reaction | equation | compartment | EC | gene rule | PMID
Demand for ATP, Cytosolic | ATP + H2O => ADP + H+ + phosphate | cytosol | - | - | -
DNA replication | => DNA replication | cytosol | - | D449_RS0112695 and unknown gene and (D449_RS0113480 or D449_RS0105335 or ssb or WP_002295626.1) and D449_RS0109200 and D449_RS0105795 and (WP_002336166.1 or D449_RS0105350) and (WP_002290141.1 or D449_RS0105755) and (D449_RS0105345 or WP_002293127.1) and D449_RS0108005 and (D449_RS0106000 or WP_002290218.1) and D449_RS0104860 and (D449_RS0112475 or D449_RS0107725) and D449_RS0106050 and D449_RS0105365 and D449_RS0105860 and (WP_033583144.1 or D449_RS0105790) and unknown gene and D449_RS0105370 and D449_RS0112720 and D449_RS0106515 and (D449_RS0111585 or D449_RS0111680 or D449_RS0108350) and D449_RS0106045 and D449_RS0108000 | -
Protein biosynthesis | => Protein biosynthesis | cytosol | - | D449_RS0111610 and D449_RS0110995 and D449_RS0105445 and D449_RS0105040 and (WP_002293059.1 or D449_RS0109210) and D449_RS0104965 and D449_RS0105085 and D449_RS0104975 and D449_RS0105060 and D449_RS0105050 and D449_RS0104560 and D449_RS0100885 and D449_RS0105000 and D449_RS0108390 and (D449_RS0108540 or D449_RS0109980) and D449_RS0109840 and D449_RS0105005 and D449_RS0105055 and D449_RS0109835 and D449_RS0105075 and D449_RS0105340 and D449_RS0107990 and D449_RS0105110 and D449_RS0104920 and D449_RS0107995 and D449_RS0105330 and D449_RS0106520 and D449_RS0106980 and D449_RS0110025 and D449_RS0105010 and D449_RS0108410 and D449_RS0104995 and D449_RS0104970 and D449_RS0109340 and D449_RS0104955 and D449_RS0100910 and D449_RS0101085 and D449_RS0105090 and D449_RS0105045 and D449_RS0110020 and D449_RS0104250 and D449_RS0109445 and D449_RS0105115 and D449_RS0106710 and D449_RS0109030 and D449_RS0112970 and D449_RS0107985 and D449_RS0108785 and D449_RS0103410 and D449_RS0110680 and D449_RS0111550 and D449_RS0112855 and D449_RS0101210 and D449_RS0105320 and D449_RS0105030 and D449_RS0101205 and D449_RS0108790 and (D449_RS0104450 or D449_RS0105025) and D449_RS0105065 and D449_RS0105070 and D449_RS0104255 and D449_RS0105095 and D449_RS0105080 and D449_RS0112570 and (WP_016629107.1 or D449_RS0109315) and D449_RS0105375 and D449_RS0101255 and D449_RS0109040 and D449_RS0105020 and D449_RS0105015 and D449_RS0106690 and D449_RS0105035 and D449_RS0106695 and D449_RS0112560 and D449_RS0110030 and unknown gene and D449_RS0104725 | -
RNA transcription | => RNA transcription | cytosol | - | unknown gene and D449_RS0108750 and (E6A31_RS12735 or rnc or D449_RS0104865) and (D449_RS0105380 or WP_002293120.1) and D449_RS0105890 and D449_RS0104960 and D449_RS0110215 and (WP_016853296.1 or D449_RS0105760) and D449_RS0110210 and D449_RS0100890 and unknown gene and (D449_RS0111875 or D449_RS0108745) and D449_RS0108340 | -
Boundary reactions, cytosol, leaves the system: 2-(Hydroxymethyl)phenol; 4-Hydroxy-benzyl alcohol; 5-deoxyribose; Hydroquinone; Sodium; teichuronic acid (GlcA + GalNac, 45 repeating unit).
Boundary reactions, cytosol, both ways: 4,5-dihydroxy-2,3-pentanedione; Produced biomass; Peptidoglycan polymer (n-1 subunits).
Boundary reactions, extracellular space, both ways: 1,2-Diacyl-sn-glycerol (dioctadecanoyl, n-C18:0); 1,5-Diaminopentane; 2-Oxobutanoate; L-dopa; 4-Aminobutanoate; 4-Amino-5-hydroxymethyl-2-methylpyrimidine; 7-Aminoclonazepam; chenodeoxycholate; Acetate; Acetaldehyde; N-acetyl-D-glucosamine; (R)-Acetoin; Adenosine; D-alanine; L-alanine; L-alanyl-L-aspartate; L-alanyl-L-glutamine; L-alanyl-L-glutamate; L-alanylglycine; L-alanyl-L-histidine; L-alanyl-L-leucine; L-alanyl-L-threonine; 7-Amino Nitrozepam; L-arabinose; Arabinotriose; Arbutin; L-arginine; Arsenobetaine; (R)-3-hydroxybutyrate; Biotin; calcium(2+); Cadmium; cellobiose; L-cysteinylglycine; Chloramphenicol; Choline; Cholate; Choline sulfate; Citrate; Chloride; Carbon dioxide; Co2+; L-Carnitine; crotonobetaine; Cu2+; Clonazepam; deoxycholic acid; Dextrin; Gemcitabine; 2,2-Difluorodeoxyuridine; glycochenodeoxycholate; Dopamine; 2-deoxy-D-ribose; Ethanol; Fe2+; Fe3+; Ferrichrome; Folate; Formate; D-Fructose; D-Galactose; galactitol; D-Glucosamine; gamma-butyrobetaine; glycocholate; D-glucose; L-glutamine; L-glutamate; Glycine; Glycyl-L-asparagine; Glycyl-L-aspartate; glycine betaine; Glycerol; Gly-Cys; Glycyl-L-glutamine; Glycyl-L-glutamate; Glycylleucine; Glycyl-L-methionine; Glycylphenylalanine; Glycylproline; Glycyl-L-tyrosine; proton; Water; Hg2+; L-histidine; Hypoxanthine; L-isoleucine; potassium; Kestose (2 fru, 1 glc inulin-type fructo-oligosaccharide); Kestopentaose (4 fru, 1 glc inulin-type fructo-oligosaccharide); Kestotetraose (3 fru, 1 glc inulin-type fructo-oligosaccharide); D-lactate; L-lactate; Lactulose; Lactose; L-leucine; L-lysine; Maltose; Maltohexaose; maltotriose; D-Mannose; mannotriose (beta-1,4); D-Methionine; L-methionine; L-methionyl-L-alanine; L-methionine-R-sulfoxide; L-Methionine Sulfoxide; magnesium; Mn2+; D-Mannitol; Menaquinone 7; Menaquinone 8; Sodium; Nicotinate; Nitrosochloramphenicol; Ammonium; Nitrite; Nitrazepam, Benzalin, Neozepam; O2; Ornithine; Lead; Protoheme; hydrogenphosphate; (R)-Pantothenate; L-proline; Putrescine; Ubiquinone-8; D-ribose; Riboflavin; Salicin; D-glucitol; D-serine; L-serine; Siroheme; sulfate; Spermidine; Stachyose; Succinate; Sucrose; Taurine; taurocholate; taurochenodeoxycholate; Taurodeoxycholic acid; Thiamin; L-threonine; Trehalose; L-tryptophan; Tyramine; L-tyrosine; uracil.
Boundary reactions, extracellular space, both ways: L-valine; Xanthine; aldehydo-D-xylose; Zinc.

Genes: D449_RS0112695, D449_RS0113480, D449_RS0105335, ssb, WP_002295626.1, D449_RS0109200, D449_RS0105795, WP_002336166.1, D449_RS0105350, WP_002290141.1, D449_RS0105755, D449_RS0105345, WP_002293127.1, D449_RS0108005, D449_RS0106000, WP_002290218.1, D449_RS0104860, D449_RS0112475, D449_RS0107725, D449_RS0106050, D449_RS0105365, D449_RS0105860, WP_033583144.1, D449_RS0105790, D449_RS0105370, D449_RS0112720, D449_RS0106515, D449_RS0111585, D449_RS0111680, D449_RS0108350, D449_RS0106045, D449_RS0108000, D449_RS0111610, D449_RS0110995, D449_RS0105445, D449_RS0105040, WP_002293059.1, D449_RS0109210, D449_RS0104965, D449_RS0105085, D449_RS0104975, D449_RS0105060, D449_RS0105050, D449_RS0104560, D449_RS0100885, D449_RS0105000, D449_RS0108390, D449_RS0108540, D449_RS0109980, D449_RS0109840, D449_RS0105005, D449_RS0105055, D449_RS0109835, D449_RS0105075, D449_RS0105340, D449_RS0107990, D449_RS0105110, D449_RS0104920, D449_RS0107995, D449_RS0105330, D449_RS0106520, D449_RS0106980, D449_RS0110025, D449_RS0105010, D449_RS0108410, D449_RS0104995, D449_RS0104970, D449_RS0109340, D449_RS0104955, D449_RS0100910, D449_RS0101085, D449_RS0105090, D449_RS0105045, D449_RS0110020, D449_RS0104250, D449_RS0109445, D449_RS0105115, D449_RS0106710, D449_RS0109030, D449_RS0112970, D449_RS0107985, D449_RS0108785, D449_RS0103410, D449_RS0110680, D449_RS0111550, D449_RS0112855, D449_RS0101210, D449_RS0105320, D449_RS0105030, D449_RS0101205, D449_RS0108790, D449_RS0104450, D449_RS0105025, D449_RS0105065, D449_RS0105070, D449_RS0104255, D449_RS0105095, D449_RS0105080, D449_RS0112570, WP_016629107.1, D449_RS0109315, D449_RS0105375, D449_RS0101255, D449_RS0109040, D449_RS0105020, D449_RS0105015, D449_RS0106690, D449_RS0105035, D449_RS0106695, D449_RS0112560, D449_RS0110030, D449_RS0104725, D449_RS0108750, E6A31_RS12735, rnc, D449_RS0104865, D449_RS0105380, WP_002293120.1, D449_RS0105890, D449_RS0104960, D449_RS0110215, WP_016853296.1, D449_RS0105760, D449_RS0110210, D449_RS0100890, D449_RS0111875, D449_RS0108745, D449_RS0108340

Subsystem: Exchange/demand reaction